photorespiration in Escherichia albertii
Subsystem of Escherichia_albertii_Metacyc (JunGeng/Microbiota-D3), a genome-scale metabolic model of Escherichia albertii. It holds 3 reactions and 6 genes.

reaction | equation | compartment | EC | gene rule | PMID
GPH-RXN: phosphoglycolate phosphatase;2-phosphoglycerate phosphatase | 2-phosphoglycolate + H2O => glycolate + phosphate | system | 3.1.3.18 | WP_044708643.1 or WP_044709323.1 | -
GLYOHMETRANS-RXN: serine hydroxymethyltransferase;5,10-methylenetetrahydrofolate:glycine hydroxymethyltransferase | L-serine + H4PteGlun <=> glycine + (-)CH2H4folate + H2O | system | 2.1.2.1 | glyA [WP_000919159.1] | -
GCVMULTI-RXN: gcv system;glycine decarboxylase;glycine cleavage complex | glycine + NAD+ + H4PteGlun <=> ammonium + CO2 + (-)CH2H4folate + NADH | system | - | lpdA [WP_024164639.1] or WP_044713457.1 or WP_113623143.1 | -

Genes: WP_044708643.1, WP_044709323.1, glyA, lpdA, WP_044713457.1, WP_113623143.1